# Cardiolipin Biosynthesis CL(8:0/i-13:0/15:0/25:0) (SMP0432444)

Organism: Mus musculus
Category: Metabolite Pathway / Metabolic

## Description
Cardiolipin (CL) is an important component of the inner mitochondrial membrane where it constitutes about 20% of the total lipid composition. It is essential for the optimal function of numerous enzymes that are involved in mitochondrial energy metabolism (Wikipedia). Cardiolipin biosynthesis occurs mainly in the mitochondria, but there also exists an alternative synthesis route for CDP-diacylglycerol that takes place in the endoplasmic reticulum. This second route may supplement this pathway. All membrane-localized enzymes are coloured dark green in the image. First, dihydroxyacetone phosphate (or glycerone phosphate) from glycolysis is used by the cytosolic enzyme glycerol-3-phosphate dehydrogenase [NAD(+)] to synthesize sn-glycerol 3-phosphate. Second, the mitochondrial outer membrane enzyme glycerol-3-phosphate acyltransferase esterifies an acyl-group to the sn-1 position of sn-glycerol 3-phosphate to form 1-acyl-sn-glycerol 3-phosphate (lysophosphatidic acid or LPA). Third, the enzyme 1-acyl-sn-glycerol-3-phosphate acyltransferase converts LPA into phosphatidic acid (PA or 1,2-diacyl-sn-glycerol 3-phosphate) by esterifying an acyl-group to the sn-2 position of the glycerol backbone. PA is then transferred to the inner mitochondrial membrane to continue cardiolipin synthesis. Fourth, magnesium-dependent phosphatidate cytidylyltransferase catalyzes the conversion of PA into CDP-diacylglycerol. Fifth, CDP-diacylglycerol--glycerol-3-phosphate 3-phosphatidyltransferase synthesizes phosphatidylglycerophosphate (PGP). Sixth, phosphatidylglycerophosphatase and protein-tyrosine phosphatase dephosphorylates PGP to form phosphatidylglycerol (PG). Last, cardiolipin synthase catalyzes the synthesis of cardiolipin by transferring a phosphatidyl group from a second CDP-diacylglycerol to PG. It requires a divalent metal cation cofactor.

## References
PMID 3027100, PMID 3755721, PMID 3015943, PMID 1721057, PMID 16682971, PMID 16141072